AGORA2 Helicobacter pylori GAMchJs106B: genome-scale metabolic model of Helicobacter pylori GAMchJs106B (version 2.01)
AGORA2 reconstructs the metabolism of human-associated microbes: drafts from KBase/ModelSEED refined with the DEMETER pipeline (Heinken et al. 2023, PMID 36658342).

The model has 1315 reactions, 1348 metabolites and 614 genes. Metabolites by compartment: cytoplasm 1124, extracellular 112, periplasm 112.
Reactions are grouped by the subsystem they have in other AGORA2 strains.

Subsystems (reactions, genes):
- Transport, periplasmatic: 216, 0
- Glycerophospholipid metabolism: 148, 32
- Exchange/demand reaction: 126, 103
- Fatty acid synthesis: 99, 6
- Nucleotide interconversion: 56, 27
- Cell wall biosynthesis: 36, 26
- Lipopolysaccharide biosynthesis: 31, 21
- Arginine and proline metabolism: 26, 32
- Folate metabolism: 25, 20
- Glycolysis/gluconeogenesis: 23, 23
- Xenobiotics metabolism: 23, 13
- Pentose phosphate pathway: 20, 17
- Ubiquinone and other terpenoid-quinone biosynthesis: 19, 8
- Peptide metabolism: 18, 3
- NAD metabolism: 16, 11
- Valine, leucine, and isoleucine metabolism: 15, 8
- Citric acid cycle: 15, 18
- Glycine, serine, alanine, and threonine metabolism: 15, 17
- Methionine and cysteine metabolism: 15, 12
- Terpenoid backbone biosynthesis: 14, 10
- Lysine metabolism: 12, 16
- Vitamin B6 metabolism: 12, 13
- Tryptophan metabolism: 12, 18
- Vitamin B2 metabolism: 12, 11
- Flavonoid, isoflavonoid, and polyphenol metabolism: 12, 7
- Pyrimidine catabolism: 11, 6
- Purine catabolism: 11, 8
- CoA synthesis: 11, 10
- Miscellaneous: 11, 23
- Pyruvate metabolism: 10, 19
- Vitamin B12 metabolism: 10, 1
- Aminosugar metabolism: 10, 11
- Alanine and aspartate metabolism: 10, 10
- Pyrimidine synthesis: 10, 11
- Phenylalanine metabolism: 10, 12
- Fructose and mannose metabolism: 10, 13
- Fatty acid oxidation: 9, 7
- Glutathione metabolism: 8, 6
- Propanoate metabolism: 8, 12
- Biotin metabolism: 8, 7
- Heme synthesis: 8, 8
- Glutamate metabolism: 7, 9
- Thiamine metabolism: 7, 10
- Respiration: 6, 6
- Tyrosine metabolism: 5, 7
- Beta-alanine metabolism: 5, 5
- Pentose and glucuronate interconversions: 5, 6
- Urea cycle: 5, 8
- Purine synthesis: 4, 4
- Nucleotide sugar metabolism: 4, 3
- Phenylpropanoid biosynthesis: 4, 2
- Drug metabolism: 4, 2
- Cholesterol metabolism: 4, 3
- O-glycan degradation: 4, 1
- Sulfur metabolism: 4, 5
- Vitamin A metabolism: 4, 6
- Unassigned: 4, 3
- Zeatin biosynthesis: 3, 3
- Aminobenzoate degradation: 3, 3
- Nucleotide salvage pathway: 3, 3
- N-glycan degradation: 3, 3
- Galactose metabolism: 3, 7
- Tetrahydrobiopterin metabolism: 3, 2
- Glyoxylate and dicarboxylate metabolism: 3, 2
- Histidine metabolism: 3, 4
- Inositol phosphate metabolism: 3, 4
- ROS detoxification: 3, 6
- Chlorocyclohexane and chlorobenzene degradation: 2, 1
- Atrazine degradation: 2, 2
- Squalene and cholesterol synthesis: 2, 3
- Methane metabolism: 2, 1
- Bile acid metabolism: 2, 0
- tRNA Charging: 2, 3
- Selenoamino acid metabolism: 2, 2
- Taurine and hypotaurine metabolism: 2, 4
- Histone phosphorylation: 2, 4
- Limonene and pinene degradation: 2, 2
- Others: 2, 2
- Ascorbate and aldarate metabolism: 1, 2
- Benzoate degradation: 1, 1
- Butanoate metabolism: 1, 1
- Carbon fixation pathways in prokaryotes: 1, 2
- Plant polysaccharide degradation: 1, 1
- Transport, extracellular: 1, 0
- C5-branched dibasic acid metabolism: 1, 2
- Geraniol degradation: 1, 2
- Sphingolipid metabolism: 1, 1
- Naphthalene degradation: 1, 1
- Cyanoamino acid metabolism: 1, 2
- Oxidative phosphorylation: 1, 2
- Isoquinoline alkaloid biosynthesis: 1, 1
- CoA catabolism: 1, 2
- Bile acid synthesis: 1, 3
- Reactions with no subsystem: 1, 0